One subsystem of Annotated_Hydrocow_Kbase (AzizBenA/iABA974_SoF1_GEM), a genome-scale metabolic model of an organism or community that the file does not name: 8 reactions and 5 genes.
The model file names no subsystems; reactions are grouped by the subsystem or pathway that their identifiers have in BiGG, VMH, KEGG or MetaCyc, so a group may be only a fragment of its pathway.

1. UDP-N-acetylmuramoyl-L-alanyl-D-glutamyl-L-lysine:alanyl-D-alanine, EC 6.3.2.10
   ATP + Ala-Ala + UDP-N-acetylmuramoyl-L-alanyl-gamma-D-glutamyl-L-lysine → ADP + Phosphate + H+ + UDPMurAc(oyl-L-Ala-D-gamma-Glu-L-Lys-D-Ala-D-Ala)  (cytosol)
   Genes: Annotated_genome.CDS.565

2. UDPMurAc(oyl-L-Ala-D-gamma-Glu-L-Lys-D-Ala-D-Ala):undecaprenyl-phosphate phospho-N-acetylmuramoyl-pentapeptide-transferase, EC 2.7.8.13
   Undecaprenylphosphate + UDPMurAc(oyl-L-Ala-D-gamma-Glu-L-Lys-D-Ala-D-Ala) ⇌ UMP + MurAc(oyl-L-Ala-D-gamma-Glu-L-Lys-D-Ala-D-Ala)-diphospho- undecaprenol  (cytosol)
   Genes: Annotated_genome.CDS.564

3. UDP-N-acetylmuramoyl-L-alanyl-gamma-D-glutamyl-meso-2,6-diaminopimeloyl-D-alanyl-D-alanine:undecaprenyl-phosphate phospho-N-acetylmuramoyl-pentapeptide-transferase, EC 2.7.8.13
   Undecaprenylphosphate + UDP-N-acetylmuramoyl-L-alanyl-D-glutamyl-6-carboxy-L-lysyl-D-alanyl- D-alanine ⇌ UMP + Undecaprenyl-diphospho-N-acetylmuramoyl-L-alanyl-D-glutamyl-meso-2-6-diaminopimeloyl-D-alanyl-D-alanine  (cytosol)
   Genes: Annotated_genome.CDS.564

4. UDP-N-acetyl-D-glucosamine:undecaprenyl-diphospho-N-acetylmuramoyl-L-alanyl-gamma-D-glutamyl-meso-2,6-diaminopimeloyl-D-alanyl-D-alanine 4-beta-N-acetylglucosaminlytransferase, EC 2.4.1.227
   UDP-N-acetylglucosamine + Undecaprenyl-diphospho-N-acetylmuramoyl-L-alanyl-D-glutamyl-meso-2-6-diaminopimeloyl-D-alanyl-D-alanine ⇌ UDP + Undecaprenyl-diphospho-N-acetylmuramoyl--N-acetylglucosamine-L-ala-D-glu-meso-2-6-diaminopimeloyl-D-ala-D-ala  (cytosol)
   Genes: Annotated_genome.CDS.714

5. Undecaprenyl-diphospho-N-acetylmuramoyl-(N-acetylglucosamine)-, EC 6.3.1.2
   ATP + NH3 + Undecaprenyl-diphospho-N-acetylmuramoyl--N-acetylglucosamine-L-ala-D-glu-meso-2-6-diaminopimeloyl-D-ala-D-ala → ADP + Phosphate + H+ + Undecaprenyl-diphospho-N-acetylmuramoyl-(N-acetylglucosamine)-L-alanyl-D-glutaminyl-meso-2,6-diaminopimeloyl-D-alanyl-D-alanine  (cytosol)
   Genes: Annotated_genome.CDS.3405

6. UDP-N-acetyl-D-glucosamine:N-acetyl-alpha-D-muramyl(oyl-L-Ala-gamma-D-Glu-L-Lys-D-Ala-D-Ala)-diphosphoundecaprenol 4-beta-N-acetylglucosaminlytransferase, EC 2.4.1.227
   UDP-N-acetylglucosamine + MurAc(oyl-L-Ala-D-gamma-Glu-L-Lys-D-Ala-D-Ala)-diphospho- undecaprenol ⇌ UDP + Undecaprenyl-diphospho-N-acetylmuramoyl-(N-acetylglucosamine)-L-alanyl-gamma-D-glutamyl-L-lysyl-D-alanyl-D-alanine  (cytosol)
   Genes: Annotated_genome.CDS.714

7. Undecaprenyl-diphospho-N-acetylmuramoyl-(N-acetylglucosamine)-L-alanyl-gamma-D-glutamyl-L-lysyl-D-alanyl-D-alanine:ammonia ligase (ADP-forming), EC 6.3.5.-
   ATP + NH3 + Undecaprenyl-diphospho-N-acetylmuramoyl-(N-acetylglucosamine)-L-alanyl-gamma-D-glutamyl-L-lysyl-D-alanyl-D-alanine → ADP + Phosphate + H+ + Undecaprenyl-diphospho-N-acetylmuramoyl-(N-acetylglucosamine)-L-alanyl-D-isoglutaminyl-L-lysyl-D-alanyl-D-alanine  (cytosol)
   Genes: Annotated_genome.CDS.3405

8. Undecaprenyl-diphosphate phosphohydrolase, EC 3.6.1.27
   H2O + Bactoprenyl diphosphate → Phosphate + 2 H+ + Undecaprenylphosphate  (cytosol)
   Genes: Annotated_genome.CDS.657

Genes: Annotated_genome.CDS.714, Annotated_genome.CDS.564, Annotated_genome.CDS.3405, Annotated_genome.CDS.565, Annotated_genome.CDS.657

Subsystem: Peptidoglycan biosynthesis